Biosynthesis of various plant secondary metabolites - Acinetobacter sp. 2019-01-05
KEGG pathway aczq00999
Organism: Acinetobacter sp. 2019-01-05 (Prokaryotes > Bacteria > other Gammaproteobacteria > Acinetobacter)
Derived from the reference map by orthology, which does not show that the pathway is active here.
Only part of this genome's gene assignments is listed here.
Class: Metabolism > Biosynthesis of other secondary metabolites

[Reactions]
- L-Methionine => S-Adenosyl-L-methionine. Orthophosphate + Diphosphate + S-Adenosyl-L-methionine <=> ATP + L-Methionine + H2O (R00177, EC 2.5.1.6). Catalysed by S-adenosylmethionine synthetase: metK (SC192_08240).
